One subsystem of GCA_003315195.1 (dienerlab/2026_strain_course), a genome-scale metabolic model of an organism or community that the file does not name: 3 reactions and 3 genes.

1. ADP-D-glycero-D-manno-heptose 6-epimerase, EC 5.1.3.20
   ADP-D-glycero-D-manno-heptose ⇌ ADP-L-glycero-D-manno-heptose  (cytosol)
   Genes: QNRV01000005_1_29

2. D-glycero-beta-D-manno-heptose-7-phosphate aldose-ketose-isomerase, EC 5.3.1.28
   Sedoheptulose7-phosphate ⇌ D-Glycero-D-manno-heptose7-phosphate  (cytosol)
   Genes: QNRV01000013_1_23

3. ATP:D-glycero-beta-D-manno-heptose 7-phosphate 1-phosphotransferase, EC 2.7.1.167
   ATP + D-Glycero-D-manno-heptose7-phosphate → H+ + ADP + D-Glycero-D-manno-heptose1-7-bisphosphate  (cytosol)
   Genes: QNRV01000005_1_28

Genes: QNRV01000005_1_29, QNRV01000013_1_23, QNRV01000005_1_28

Subsystem: ADP-L-glycero-beta-D-manno-heptose biosynthesis